AGORA2 Streptococcus agalactiae BSU248: Alanine and aspartate metabolism
Organism: Streptococcus agalactiae BSU248
8 reactions and 8 genes.

reaction | equation | compartment | EC | gene rule | PMID
ALAR: Alanine Racemase | L-alanine <=> D-alanine | cytosol | 5.1.1.1 | 1105279.3.789.peg | -
ALAALA: D-alanine--D-alanine ligase (EC 6.3.2.4) | 2 D-alanine + ATP => ADP + D-Alanyl-D-alanine + H+ + phosphate | cytosol | 6.3.2.4 | - | -
NACASPAH: N-Acetyl-L-Aspartate Amidohydrolase | N-acetyl-L-aspartate(2-) + H2O => Acetate + L-aspartate | cytosol | 3.5.1.15 | SAG0095_RS117435 | -
ARGSSr: argininosuccinate synthase, reversible | L-aspartate + ATP + L-citrulline <=> AMP + N(omega)-(L-Arginino)succinate + H+ + Diphosphate | cytosol | 6.3.4.5 | 1105279.3.673_23.peg | -
ARGSL: Argininosuccinate Lyase | N(omega)-(L-Arginino)succinate <=> L-arginine + Fumarate | cytosol | 4.3.2.1 | 1105279.3.52_25.peg or 1105279.3.672_26.peg | -
ASNS2: asparagine synthetase | L-aspartate + ATP + Ammonium => AMP + L-asparagine + H+ + Diphosphate | cytosol | 6.3.1.1 | 1105279.3.557.peg | -
r0127: L-Asparagine Amidohydrolase / Cyanoamino Acid Metabolism / Nitrogen Metabolism Ec:3.5.1.1 Ec:3.5.1.38 | L-asparagine + H2O => L-aspartate + Ammonium | cytosol | 3.5.1.38 | 1105279.3.784_15.peg | -
ASPTA: Aspartate Transaminase | 2-Oxoglutarate + L-aspartate <=> L-glutamate + Oxaloacetate | cytosol | 2.6.1.1 | 1105279.3.630.peg | -

Genes: 1105279.3.789.peg, 1105279.3.52_25.peg, 1105279.3.672_26.peg, 1105279.3.673_23.peg, 1105279.3.557.peg, 1105279.3.630.peg, SAG0095_RS117435, 1105279.3.784_15.peg